One subsystem of faecalibacterium_taiwanense (brovolia/bacmodel), a genome-scale metabolic model of Faecalibacterium taiwanense: 45 reactions and 7 genes.

- H2O + Galactosylglycerol => Glycerol + Galactose in the cytosol. Galactosylglycerol galactohydrolase (EC 3.2.1.22), encoded by scaffold6_size222276_52. KEGG R01104; MetaNetX MNXR100115.
- H2O + Galactinol => Galactose + L-Inositol in the cytosol. 3-O-alpha-D-Galactosyl-1D-myo-inositol galactohydrolase (EC 3.2.1.22), encoded by scaffold6_size222276_52. KEGG R01194, R06093; MetaNetX MNXR99984.
- H2O + Epimelibiose => Galactose + D-Mannose in the cytosol. Epimelibiose galactohydrolase (EC 3.2.1.22), encoded by scaffold6_size222276_52. KEGG R01329, R06142; MetaNetX MNXR97918.
- H2O + Lactose-6-phosphate => Phosphate + LACT in the cytosol. glycosyl hydrolase family 35 protein (EC 3.2.1.23), encoded by scaffold1_size448814_366 or scaffold2_size492260_28 or scaffold4_size319973_139 or scaffold5_size311984_140 or scaffold8_size144476_48 or scaffold8_size144476_74.
- H2O + LACT => D-Glucose + Galactose in the cytosol. Lactose galactohydrolase (EC 3.2.1.108), encoded by scaffold1_size448814_366 or scaffold2_size492260_28 or scaffold4_size319973_139 or scaffold5_size311984_140 or scaffold8_size144476_48 or scaffold8_size144476_74. KEGG R01100, R06114; MetaNetX MNXR101000.
- H2O + LACT => Galactose + ALPHA-D-GLUCOSE in the cytosol. Lactose galactohydrolase (EC 3.2.1.108), encoded by scaffold1_size448814_366 or scaffold2_size492260_28 or scaffold4_size319973_139 or scaffold5_size311984_140 or scaffold8_size144476_48 or scaffold8_size144476_74.
- H2O + Melibiitol => Galactose + Sorbitol in the cytosol. Melibiitol galactohydrolase (EC 3.2.1.22), encoded by scaffold6_size222276_52. KEGG R02926; MetaNetX MNXR101463.
- H2O + D-Galactosyl-D-galactosyl-D-glucosyl-N-acylsphingosine => Galactose + LacCer in the cytosol. D-Galactosyl-D-galactosyl-D-glucosyl-N-acylsphingosine (EC 3.2.1.22), encoded by scaffold6_size222276_52.
- H2O + LacCer => beta D-Galactose + Glucocerebroside in the cytosol. beta-D-Galactosyl-1,4-beta-D-glucosylceramide galactohydrolase (EC 3.2.1.23), encoded by scaffold1_size448814_366 or scaffold2_size492260_28 or scaffold4_size319973_139 or scaffold5_size311984_140 or scaffold8_size144476_48 or scaffold8_size144476_74.
- H2O + LacCer => Galactose + Glucocerebroside in the cytosol. beta-D-Galactosyl-1,4-beta-D-glucosylceramide galactohydrolase (EC 3.2.1.23), encoded by scaffold1_size448814_366 or scaffold2_size492260_28 or scaffold4_size319973_139 or scaffold5_size311984_140 or scaffold8_size144476_48 or scaffold8_size144476_74. KEGG R03355, R06099; MetaNetX MNXR108115.
- H2O + LacCer => Glucocerebroside + alpha-D-Galactose in the cytosol. R06099 (EC 3.2.1.23), encoded by scaffold1_size448814_366 or scaffold2_size492260_28 or scaffold4_size319973_139 or scaffold5_size311984_140 or scaffold8_size144476_48 or scaffold8_size144476_74.
- H2O + Stachyose => Galactose + Melitose in the cytosol. a-galactosidase (stachyose) (EC 3.2.1.22), encoded by scaffold6_size222276_52. KEGG R03634, R06152; MetaNetX MNXR100010.
- H2O + Melitose => Sucrose + Galactose in the cytosol. Raffinose galactohydrolase (EC 3.2.1.22), encoded by scaffold6_size222276_52. KEGG R01103, R06070; MetaNetX MNXR103419.
- H2O + Melitose => Sucrose + beta D-Galactose in the cytosol. Raffinose galactohydrolase (EC 3.2.1.22), encoded by scaffold6_size222276_52.
- H2O + Melitose => Sucrose + alpha-D-Galactose in the cytosol. Raffinose galactohydrolase (EC 3.2.1.22), encoded by scaffold6_size222276_52.
- H2O + Digalactosylceramide <=> Galactose + Cerebroside in the cytosol. alpha-galactosidase, putative / melibiase, putative / alpha-D-galactoside galactohydrolase, putative (EC 3.2.1.22), encoded by scaffold6_size222276_52.
- H2O + DGDG <=> Galactose + MGDG in the cytosol. alpha-galactosidase, putative / melibiase, putative / alpha-D-galactoside galactohydrolase, putative (EC 3.2.1.22), encoded by scaffold6_size222276_52.
- H2O + GM1 <=> Galactose + GM2 in the cytosol. glycosyl hydrolase family 35 protein (EC 3.2.1.23), encoded by scaffold1_size448814_366 or scaffold2_size492260_28 or scaffold4_size319973_139 or scaffold5_size311984_140 or scaffold8_size144476_48 or scaffold8_size144476_74.
- H2O + 3-Ketolactose => beta-D-Glucose + 3-Keto-beta-D-galactose in the cytosol. 3-Ketolactose galactohydrolase (EC 3.2.1.23), encoded by scaffold1_size448814_366 or scaffold2_size492260_28 or scaffold4_size319973_139 or scaffold5_size311984_140 or scaffold8_size144476_48 or scaffold8_size144476_74. KEGG R04783, R06144; MetaNetX MNXR109113.
- H2O + GA1 => Galactose + GA2 in the cytosol. Gal-beta1->3GalNAc-beta1->4Gal-beta1->4Glc-beta1->1'Cer galactohydrolase (EC 3.2.1.23), encoded by scaffold1_size448814_366 or scaffold2_size492260_28 or scaffold4_size319973_139 or scaffold5_size311984_140 or scaffold8_size144476_48 or scaffold8_size144476_74. KEGG R05112, R05994; MetaNetX MNXR109324.
- H2O + Manninotriose => Galactose + Melibiose in the cytosol. rxn03838 (EC 3.2.1.22), encoded by scaffold6_size222276_52. KEGG R05549, R06096; MetaNetX MNXR101747.
- H2O + Melibiose => D-Glucose + Galactose in the cytosol. melibiose galactohydrolase (EC 3.2.1.22), encoded by scaffold6_size222276_52. KEGG R01101, R06091; MetaNetX MNXR97317.
- H2O + Melibiose => beta-D-Glucose + alpha-D-Galactose in the cytosol. alpha-D-galactosidase (EC 3.2.1.22), encoded by scaffold6_size222276_52.
- H2O + Melibiose => ALPHA-D-GLUCOSE + alpha-D-Galactose in the cytosol. melibiose galactohydrolase (EC 3.2.1.22), encoded by scaffold6_size222276_52.
- H2O + Digalactosylceramide => Galactose + Cerebroside in the cytosol. Digalactosylceramide galactohydrolase (EC 3.2.1.22), encoded by scaffold6_size222276_52.
- H2O + DGDG => Galactose + MGDG in the cytosol. Digalactosyl-diacylglycerol galactohydrolase (EC 3.2.1.22), encoded by scaffold6_size222276_52. KEGG R04470; MetaNetX MNXR108908.
- H2O + GM1 => Galactose + GM2 in the cytosol. D-Galactosyl-N-acetyl-D-galactosaminyl-(N-acetylneuraminyl)-D- galactosyl-D-glucosylceramide galactohydrolase (EC 3.2.1.23), encoded by scaffold1_size448814_366 or scaffold2_size492260_28 or scaffold4_size319973_139 or scaffold5_size311984_140 or scaffold8_size144476_48 or scaffold8_size144476_74. KEGG R04633, R06010; MetaNetX MNXR109012.
- H2O + Galactosylglycerol => Glycerol + beta D-Galactose in the cytosol. Galactosylglycerol galactohydrolase (EC 3.2.1.22), encoded by scaffold6_size222276_52.
- H2O + Galactosylglycerol => Glycerol + alpha-D-Galactose in the cytosol. Galactosylglycerol galactohydrolase (EC 3.2.1.22), encoded by scaffold6_size222276_52.
- H2O + Galactinol => L-Inositol + beta D-Galactose in the cytosol. 1-alpha-D-Galactosyl-myo-inositol galactohydrolase (EC 3.2.1.22), encoded by scaffold6_size222276_52.
- H2O + Galactinol => L-Inositol + alpha-D-Galactose in the cytosol. 1-alpha-D-Galactosyl-myo-inositol galactohydrolase (EC 3.2.1.22), encoded by scaffold6_size222276_52.
- H2O + Epimelibiose => alpha-D-Galactose + ALPHA-D-MANNOSE in the cytosol. Epimelibiose galactohydrolase (EC 3.2.1.22), encoded by scaffold6_size222276_52.
- H2O + Melibiitol => Sorbitol + beta D-Galactose in the cytosol. Melibiitol galactohydrolase (EC 3.2.1.22), encoded by scaffold6_size222276_52.
- H2O + Melibiitol => Sorbitol + alpha-D-Galactose in the cytosol. Melibiitol galactohydrolase (EC 3.2.1.22), encoded by scaffold6_size222276_52.
- H2O + Stachyose => Melitose + beta D-Galactose in the cytosol. R03634 (EC 3.2.1.22), encoded by scaffold6_size222276_52.
- H2O + Stachyose => Melitose + alpha-D-Galactose in the cytosol. R03634 (EC 3.2.1.22), encoded by scaffold6_size222276_52.
- H2O + Digalactosylceramide => beta D-Galactose + Cerebroside in the cytosol. Digalactosylceramide galactohydrolase (EC 3.2.1.22), encoded by scaffold6_size222276_52.
- H2O + Digalactosylceramide => Cerebroside + alpha-D-Galactose in the cytosol. Digalactosylceramide galactohydrolase (EC 3.2.1.22), encoded by scaffold6_size222276_52.
- H2O + 2,3-Di-O-acyl-1-O-(6-O-alpha-D-galactosyl-beta-D-galactosyl)-D- glycerol => beta D-Galactose + MGDG in the cytosol. Digalactosyl-diacylglycerol galactohydrolase (EC 3.2.1.22), encoded by scaffold6_size222276_52.
- H2O + 2,3-Di-O-acyl-1-O-(6-O-alpha-D-galactosyl-beta-D-galactosyl)-D- glycerol => MGDG + alpha-D-Galactose in the cytosol. Digalactosyl-diacylglycerol galactohydrolase (EC 3.2.1.22), encoded by scaffold6_size222276_52.
- H2O + GM1 => beta D-Galactose + GM2 in the cytosol. D-Galactosyl-N-acetyl-D-galactosaminyl-(N-acetylneuraminyl)-D- galactosyl-D-glucosylceramide galactohydrolase (EC 3.2.1.23), encoded by scaffold1_size448814_366 or scaffold2_size492260_28 or scaffold4_size319973_139 or scaffold5_size311984_140 or scaffold8_size144476_48 or scaffold8_size144476_74.
- H2O + GM1 => GM2 + alpha-D-Galactose in the cytosol. D-Galactosyl-N-acetyl-D-galactosaminyl-(N-acetylneuraminyl)-D- galactosyl-D-glucosylceramide galactohydrolase (EC 3.2.1.23), encoded by scaffold1_size448814_366 or scaffold2_size492260_28 or scaffold4_size319973_139 or scaffold5_size311984_140 or scaffold8_size144476_48 or scaffold8_size144476_74.
- H2O + GA1 => beta D-Galactose + GA2 in the cytosol. Gal-beta1->3GalNAc-beta1->4Gal-beta1->4Glc-beta1->1'Cer galactohydrolase (EC 3.2.1.23), encoded by scaffold1_size448814_366 or scaffold2_size492260_28 or scaffold4_size319973_139 or scaffold5_size311984_140 or scaffold8_size144476_48 or scaffold8_size144476_74.
- H2O + GA1 => GA2 + alpha-D-Galactose in the cytosol. Gal-beta1->3GalNAc-beta1->4Gal-beta1->4Glc-beta1->1'Cer galactohydrolase (EC 3.2.1.23), encoded by scaffold1_size448814_366 or scaffold2_size492260_28 or scaffold4_size319973_139 or scaffold5_size311984_140 or scaffold8_size144476_48 or scaffold8_size144476_74.
- H2O + Manninotriose => Melibiose + alpha-D-Galactose in the cytosol. R05549 (EC 3.2.1.22), encoded by scaffold6_size222276_52.

Genes: scaffold1_size448814_366, scaffold2_size492260_28, scaffold4_size319973_139, scaffold5_size311984_140, scaffold8_size144476_48, scaffold8_size144476_74, scaffold6_size222276_52

Subsystem: MUC-GLYCAN DEG